# De Novo Triacylglycerol Biosynthesis TG(18:3(6Z,9Z,12Z)/20:2(11Z,14Z)/22:2(13Z,16Z)) (SMP0066958, PW067968)

Organism: Mus musculus
Category: Metabolic

## Summary
A triglyceride (TG, triacylglycerol, TAG, or triacylglyceride) is an ester derived from glycerol and three fatty acids. Triglycerides are the main constituents of body fat in humans and other animals, as well as vegetable fat. They are also present in the blood to enable the bidirectional transference of adipose fat and blood glucose from the liver, and are a major component of human skin oils (Wikipedia). De novo biosynthesis of triglycerides is also known as the phosphatidic acid pathway, and it is mainly associated with the liver and adipose tissue. All membrane-localized enzymes are coloured dark green in the image. First, dihydroxyacetone phosphate (or glycerone phosphate) from glycolysis is used by the cytosolic enzyme glycerol-3-phosphate dehydrogenase [NAD(+)] to synthesize sn-glycerol 3-phosphate. Second, the mitochondrial outer membrane enzyme glycerol-3-phosphate acyltransferase esterifies an acyl-group to the sn-1 position of sn-glycerol 3-phosphate to form 1-acyl-sn-glycerol 3-phosphate (lysophosphatidic acid or LPA). The next three steps are localized to the endoplasmic reticulum membrane. The enzyme 1-acyl-sn-glycerol-3-phosphate acyltransferase converts LPA into phosphatidic acid (1,2-diacyl-sn-glycerol 3-phosphate) by esterifying an acyl-group to the sn-2 position of the glycerol backbone. Next, magnesium-dependent phosphatidate phosphatase catalyzes the conversion of phosphatidic acid into diacylglycerol. Last, the enzyme diacylglycerol O-acyltransferase synthesizes triacylglycerol from diacylglycerol and a fatty acyl-CoA.

## Steps
1. NADH + Dihydroxyacetone phosphate + Hydrogen Ion => NAD + Glycerol 3-phosphate; catalysed by Glycerol-3-phosphate dehydrogenase [NAD(+)], cytoplasmic (Gpd1)
2. gamma-Linolenoyl-CoA + Glycerol 3-phosphate => Coenzyme A + LPA(18:3(6Z,9Z,12Z)/0:0); catalysed by Glycerol-3-phosphate acyltransferase 1, mitochondrial (Gpam)
3. Transport: LPA(18:3(6Z,9Z,12Z)/0:0) [Mitochondrial Outer Membrane] => LPA(18:3(6Z,9Z,12Z)/0:0) [Endoplasmic Reticulum Membrane]
4. LPA(18:3(6Z,9Z,12Z)/0:0) + Eicosadienoyl-CoA => Coenzyme A + PA(18:3(6Z,9Z,12Z)/20:2(11Z,14Z)); catalysed by 1-acyl-sn-glycerol-3-phosphate acyltransferase beta (Agpat2)
5. PA(18:3(6Z,9Z,12Z)/20:2(11Z,14Z)) + Water => DG(18:3(6Z,9Z,12Z)/20:2(11Z,14Z)/0:0) + Phosphate; catalysed by Phosphatidate phosphatase LPIN1 (Lpin1)
6. DG(18:3(6Z,9Z,12Z)/20:2(11Z,14Z)/0:0) + Docosadienoyl-CoA => Coenzyme A + TG(18:3(6Z,9Z,12Z)/20:2(11Z,14Z)/22:2(13Z,16Z)); catalysed by Diacylglycerol O-acyltransferase 1 (Dgat1)

## Linked pathways
Glycolysis via Dihydroxyacetone phosphate

## Proteins
Diacylglycerol O-acyltransferase 1 (Dgat1, Q9Z2A7); Glycerol-3-phosphate acyltransferase 1, mitochondrial (Gpam, Q61586); Phosphatidate phosphatase LPIN1 (Lpin1, Q91ZP3); 1-acyl-sn-glycerol-3-phosphate acyltransferase beta (Agpat2, Q8K3K7); Glycerol-3-phosphate dehydrogenase [NAD(+)], cytoplasmic (Gpd1, P13707)

## Metabolites
Coenzyme A; DG(18:3(6Z,9Z,12Z)/20:2(11Z,14Z)/0:0); Dihydroxyacetone phosphate; Docosadienoyl-CoA; Eicosadienoyl-CoA; Glycerol 3-phosphate; Hydrogen Ion; LPA(18:3(6Z,9Z,12Z)/0:0); NAD; NADH; PA(18:3(6Z,9Z,12Z)/20:2(11Z,14Z)); Phosphate; TG(18:3(6Z,9Z,12Z)/20:2(11Z,14Z)/22:2(13Z,16Z)); Water; gamma-Linolenoyl-CoA